# RNA polymerase - Blochmannia endosymbiont of Camponotus (Colobopsis) obliquus 757
KEGG pathway ben03020
Organism: Blochmannia endosymbiont of Camponotus (Colobopsis) obliquus 757 (Prokaryotes > Bacteria > Enterobacteria > Blochmanniella)
Projected from a reference pathway through KEGG orthologs, so not all of it need apply to this organism.
Class: Genetic Information Processing > Transcription

## Genes
* rpoB (BOBLI757_564): DNA-directed RNA polymerase subunit beta [K03043; EC 2.7.7.6]
* rpoC (BOBLI757_563): DNA-directed RNA polymerase subunit beta' [K03046; EC 2.7.7.6]
* rpoA (BOBLI757_217): DNA-directed RNA polymerase subunit alpha [K03040; EC 2.7.7.6]
* rpoZ (BOBLI757_629): DNA-directed RNA polymerase subunit omega [K03060; EC 2.7.7.6]
